One subsystem of bin_016 (David-Lee86/min-com-choc), a genome-scale metabolic model of an organism or community that the file does not name: 3 reactions and 2 genes.

reaction | equation | compartment | EC | gene rule | PMID
RXN-21562 | bis(guanylyl molybdopterin) cofactor + a bis(guanylyl molybdopterin) cofactor chaperone → a [bis(guanylyl molybdopterin) cofactor chaperone]-bis(guanylyl molybdopterin) cofactor | cytosol | - | - | -
RXN-21550 | a [bis(guanylyl molybdopterin) cofactor chaperone]-bis(guanylyl molybdopterin) cofactor + a [bis(guanylyl molybdopterin) cofactor chaperone]-S-sulfanyl-L-cysteine + a reduced two electron carrier → a [bis(guanylyl molybdopterin) cofactor chaperone]-L-cysteine + sulfo-bis(guanylyl molybdopterin) cofactor + H2O + an oxidized electron carrier | cytosol | - | - | -
IscS | L-cysteine + a [bis(guanylyl molybdopterin) cofactor chaperone]-L-cysteine → L-alanine + a [bis(guanylyl molybdopterin) cofactor chaperone]-S-sulfanyl-L-cysteine | cytosol | - | (bin_016_contig33_48600_49745_-) or (bin_016_contig19_12364_13527_-) | -

Genes: bin_016_contig33_48600_49745_-, bin_016_contig19_12364_13527_-

Subsystem: bis(guanylyl molybdopterin) cofactor sulfurylation